One subsystem of AGORA2 Sutterella wadsworthensis 2 1 59BFAA, a genome-scale metabolic model of Sutterella wadsworthensis 2 1 59BFAA, version 2.01: 8 reactions and 16 genes.

- L-alanine ⇌ D-alanine in the cytosol. Alanine Racemase (EC 5.1.1.1), encoded by 742823.3.1559.peg.
- 2 D-alanine + ATP → ADP + D-Alanyl-D-alanine + H+ + phosphate in the cytosol. D-alanine--D-alanine ligase (EC 6.3.2.4), no gene assigned.
- erythro-3-Hydroxy-L-aspartate ⇌ Ammonium + Oxaloacetate in the cytosol. erythro-3-hydroxy-Ls-aspartate ammonia-lyase (oxaloacetate-forming), encoded by WP_005434465.1.
- N-acetyl-L-aspartate(2-) + H2O → Acetate + L-aspartate in the cytosol. N-Acetyl-L-Aspartate Amidohydrolase (EC 3.5.1.15), encoded by WP_005437023.1 or HMPREF9465_RS11075.
- L-aspartate + ATP + L-citrulline → AMP + N(omega)-(L-Arginino)succinate + H+ + Diphosphate in the cytosol. Argininosuccinate Synthase (EC 6.3.4.5), encoded by 742823.3.1529_23.peg.
- N(omega)-(L-Arginino)succinate ⇌ L-arginine + Fumarate in the cytosol. Argininosuccinate Lyase (EC 4.3.2.1), encoded by 742823.3.1767_26.peg or 742823.3.2303_25.peg or 742823.3.816_26.peg.
- L-aspartate → Fumarate + Ammonium in the cytosol. L-aspartase (EC 4.3.1.1), encoded by HMPREF9465_RS01540 or HMPREF9465_RS12450 or HMPREF9465_RS12445 or WP_005433413.1.
- L-asparagine + H2O → L-aspartate + Ammonium in the cytosol. L-Asparagine Amidohydrolase / Cyanoamino Acid Metabolism / Nitrogen Metabolism Ec:3.5.1.1 Ec:3.5.1.38, encoded by 742823.3.1380_15.peg or 742823.3.1526_15.peg or 742823.3.1841_15.peg or 742823.3.1843_15.peg.

Subsystem: Alanine and aspartate metabolism